# Cysteine and methionine metabolism - Chlamydia trachomatis RC-L2(s)/3
KEGG pathway ctrw00270
Organism: Chlamydia trachomatis RC-L2(s)/3 (Prokaryotes > Bacteria > Chlamydiota > Chlamydia)
The steps and any description are KEGG's general ones. This genome's genes are matched to them by orthology.
Class: Metabolism > Amino acid metabolism

[Reactions]
5'-Methylthioadenosine => S-Methyl-5-thio-D-ribose 1-phosphate. 5'-Methylthioadenosine + Orthophosphate <=> Adenine + S-Methyl-5-thio-D-ribose 1-phosphate (R01402, EC 2.4.2.28). Catalysed by purine-nucleoside/S-methyl-5'-thioadenosine phosphorylase / adenosine deaminase: CTRC3_00300.
L-Aspartate => 4-Phospho-L-aspartate. ATP + L-Aspartate <=> ADP + 4-Phospho-L-aspartate (R00480, EC 2.7.2.4). Catalysed by aspartate kinase: CTRC3_01920.
4-Phospho-L-aspartate => L-Aspartate 4-semialdehyde. L-Aspartate 4-semialdehyde + Orthophosphate + NADP+ <=> 4-Phospho-L-aspartate + NADPH + H+ (R02291, EC 1.2.1.11). Catalysed by aspartate-semialdehyde dehydrogenase: CTRC3_01925.
3-Sulfino-L-alanine => 3-Sulfinylpyruvate. 3-Sulfino-L-alanine + 2-Oxoglutarate <=> 3-Sulfinylpyruvate + L-Glutamate (R02619, EC 2.6.1.1). Catalysed by aspartate aminotransferase: CTRC3_03390.
L-Cysteine <=> Mercaptopyruvate. L-Cysteine + 2-Oxoglutarate <=> Mercaptopyruvate + Glutamate (R00896, EC 2.6.1.1). Catalysed by aspartate aminotransferase: CTRC3_03390.
L-Cysteate <=> 3-Sulfopyruvate. L-Cysteate + 2-Oxoglutarate <=> 3-Sulfopyruvate + L-Glutamate (R02433, EC 2.6.1.1). Catalysed by aspartate aminotransferase: CTRC3_03390.
(2R)-3-Sulfolactate <=> 3-Sulfopyruvate. (2R)-3-Sulfolactate + NAD+ <=> 3-Sulfopyruvate + NADH + H+ (R07136, EC 1.1.1.37). Catalysed by malate dehydrogenase: CTRC3_01990.
